NAD Metabolism in an organism or community that the file does not name
Subsystem of EcuniculiGBM1 (maureencarey/paradigm), a genome-scale metabolic model of an organism or community that the file does not name. It holds 3 reactions and 1 gene.
The model file names no subsystems; reactions are grouped by the subsystem or pathway that their identifiers have in BiGG, VMH, KEGG or MetaCyc, so a group may be only a fragment of its pathway.

1. Nucleotide phosphatase (NP1), EC 2.4.2.1
   H+ + Nicotinate + Alpha-D-Ribose 1-phosphate → Nicotinate D-ribonucleoside + Phosphate  (cytoplasm)
   KEGG R02295; MetaNetX MNXR102011

2. Nicotinate D-ribonucleotide synthase (ATP) (NICRNS), EC 2.7.1.173
   ATP + Nicotinate D-ribonucleoside → ADP + H+ + Nicotinate D-ribonucleotide  (cytoplasm)
   Rhea 25570, 25571; KEGG R03347; MetaNetX MNXR101960

3. 5'-nucleotidase (NT5C), EC 3.1.3.5, 3.1.3.-
   H2O + Nicotinate D-ribonucleotide → Nicotinate D-ribonucleoside + Phosphate  (cytoplasm)
   Genes: ECU04_0980
   Rhea 30935, 30937; KEGG R03346; MetaNetX MNXR102027